Glycine, serine and threonine metabolism in an organism or community that the file does not name
Subsystem of model_iRV930 (hongzhonglu/AlphaGEM), a genome-scale metabolic model of an organism or community that the file does not name. It holds 27 reactions and 21 genes.

- L-Aspartate + ATP ⇌ ADP + 4-Phospho-L-aspartate in the CYTOPLASM. ATP+L-Aspartate<=>ADP+4-Phospho-L-aspartate (EC 2.7.2.4), encoded by HOM3.
- NADPH + H+ + 4-Phospho-L-aspartate ⇌ L-Aspartate 4-semialdehyde + Orthophosphate + NADP+ in the CYTOPLASM. L-Aspartate4-semialdehyde+Orthophosphate+NADP+<=>4-Phospho-L-aspartate+NADPH+H+ (EC 1.2.1.11), encoded by HOM2.
- NADPH + L-Aspartate 4-semialdehyde + H+ ⇌ L-Homoserine + NADP+ in the CYTOPLASM. L-Homoserine+NADP+<=>L-Aspartate4-semialdehyde+NADPH+H+ (EC 1.1.1.3), encoded by HOM6.
- L-Homoserine + ATP ⇌ O-Phospho-L-homoserine + ADP in the CYTOPLASM. ATP+L-Homoserine<=>ADP+O-Phospho-L-homoserine (EC 2.7.1.39), encoded by THR1.
- O-Phospho-L-homoserine + H2O → L-Threonine + Orthophosphate in the CYTOPLASM. O-Phospho-L-homoserine+H2O=>L-Threonine+Orthophosphate (EC 4.2.3.1), encoded by THR4.
- L-Threonine → Ammonia + 2-Oxobutanoate in the CYTOPLASM. L-Threonine=>2-Oxobutanoate+Ammonia (EC 4.3.1.19), encoded by ILV1.
- NAD+ + L-Threonine ⇌ NADH + L-2-Amino-3-oxobutanoic acid + H+ in the CYTOPLASM. L-Threonine+NAD+<=>L-2-Amino-3-oxobutanoicacid+NADH+H+ (EC 1.1.1.103), encoded by CAALFM_C502690WA.
- L-2-Amino-3-oxobutanoic acid → Aminoacetone + CO2 in the CYTOPLASM. L-2-Amino-3-oxobutanoicacid=>Aminoacetone+CO2 (EC 1.1.1.381), encoded by CAALFM_C401510WA.
- Oxygen + Aminoacetone + H2O → Ammonia + Hydrogen peroxide + Methylglyoxal in the CYTOPLASM. Aminoacetone+H2O+Oxygen=>Methylglyoxal+Ammonia+Hydrogenperoxide (EC 1.4.3.4), no gene assigned.
- NADP+ + L-Allothreonine ⇌ NADPH + L-2-Amino-3-oxobutanoic acid + H+ in the CYTOPLASM. L-Allothreonine+NADP+<=>L-2-Amino-3-oxobutanoicacid+NADPH+H+ (EC 1.1.1.381), encoded by CAALFM_C401510WA.
- L-Threonine ⇌ Glycine + Acetaldehyde in the CYTOPLASM. L-Threonine<=>Glycine+Acetaldehyde (EC 4.1.2.5), no gene assigned.
- Glycine + Oxygen + H2O → Ammonia + Hydrogen peroxide + Glyoxylate in the CYTOPLASM. Glycine+H2O+Oxygen=>Glyoxylate+Ammonia+Hydrogenperoxide (EC 1.4.3.19), no gene assigned.
- Glycine + 4 H+ + 5,10-methylenetetrahydropteroyl tri-L-glutamate + H2O ⇌ L-Serine + Tetrahydropteroyltri-L-glutamate in the CYTOPLASM. 5,10-Methylenetetrahydrofolate+Glycine+H2O<=>Tetrahydrofolate+L-Serine (EC 2.1.2.1), encoded by SHM1 or SHM2.
- Hydrogen sulfide + L-Serine ⇌ L-Cysteine + H2O in the CYTOPLASM. L-Serine+Hydrogensulfide<=>L-Cysteine+H2O (EC 4.2.1.22), encoded by CYS4.
- L-Homocysteine + L-Serine ⇌ L-Cystathionine + H2O in the CYTOPLASM. L-Serine+L-Homocysteine<=>L-Cystathionine+H2O (EC 4.2.1.22), encoded by CYS4.
- L-Cystathionine + H2O → L-Cysteine + Ammonia + 2-Oxobutanoate in the CYTOPLASM. L-Cystathionine+H2O=>L-Cysteine+Ammonia+2-Oxobutanoate (EC 4.4.1.1), encoded by CYS3.
- L-Serine → Ammonia + Pyruvate in the CYTOPLASM. L-Serine=>Pyruvate+Ammonia (EC 4.3.1.19), encoded by ILV1.
- L-Serine + Indoleglycerol phosphate → L-Tryptophan + D-Glyceraldehyde 3-phosphate + H2O in the CYTOPLASM. L-Serine+Indoleglycerolphosphate=>L-Tryptophan+D-Glyceraldehyde3-phosphate+H2O (EC 4.2.1.20), encoded by TRP5.
- L-Serine + CDP-diacylglycerol ⇌ Phosphatidylserine + CMP in the CYTOPLASM. CDP-diacylglycerol+L-Serine<=>CMP+Phosphatidylserine (EC 2.7.8.8), encoded by CHO1.
- L-Allothreonine ⇌ Glycine + Acetaldehyde in the CYTOPLASM. L-Allothreonine<=>Glycine+Acetaldehyde (EC 4.1.2.49), no gene assigned.
- L-Homoserine + NAD+ ⇌ L-Aspartate 4-semialdehyde + NADH + H+ in the CYTOPLASM. L-Homoserine+NAD+<=>L-Aspartate4-semialdehyde+NADH+H+ (EC 1.1.1.3), encoded by HOM6.
- 2-Phospho-D-glycerate ⇌ 3-Phospho-D-glycerate in the CYTOPLASM. 2-Phospho-D-glycerate<=>3-Phospho-D-glycerate (EC 5.4.2.12), no gene assigned.
- NAD+ + 3-Phospho-D-glycerate ⇌ 3-Phosphonooxypyruvate + NADH + H+ in the CYTOPLASM. 3-Phospho-D-glycerate+NAD+<=>3-Phosphonooxypyruvate+NADH+H+ (EC 1.1.1.95), encoded by SER33.
- O-Phospho-L-serine + 2-Oxoglutarate ⇌ 3-Phosphonooxypyruvate + L-Glutamate in the CYTOPLASM. O-Phospho-L-serine+2-Oxoglutarate<=>3-Phosphonooxypyruvate+L-Glutamate (EC 2.6.1.52), encoded by SER1.
- Choline + NADP+ ⇌ NADPH + Betaine aldehyde + H+ in the CYTOPLASM. Choline+NADP+<=>Betainealdehyde+NADPH+H+ (EC 1.1.1.1), encoded by ADH1 or ADH2 or CAALFM_C204480WA or ADH5.
- Choline + NAD+ ⇌ NADH + Betaine aldehyde + H+ in the CYTOPLASM. Choline+NAD+<=>Betainealdehyde+NADH+H+ (EC 1.1.1.1), encoded by ADH5 or CAALFM_C204480WA or ADH1 or ADH2.
- O-Phospho-L-serine + H2O → L-Serine + Orthophosphate in the CYTOPLASM. O-Phospho-L-serine+H2O=>L-Serine+Orthophosphate (EC 3.1.3.3), encoded by SER2.